Path2Models BMID000000142082: Inositol phosphate metabolism
Organism: Nocardia brasiliensis ATCC 700358
14 reactions and 16 genes.
The model assigns no subsystems; reactions are grouped by the KEGG pathway of their KEGG reaction, so a group may be only a fragment of its pathway. Arrows are two-way because the pipeline did not curate directions.

1. D-glyceraldehyde-3-phosphate aldose-ketose-isomerase (MNXR5115_i), EC 5.3.1.1
   glycerone phosphate <=> D-glyceraldehyde 3-phosphate  (intracellular)
   Genes: O3I_028050

2. 1D-myo-inositol-3-phosphate lyase (isomerizing) (MNXR60386_i), EC 5.5.1.4
   beta-D-glucose 6-phosphate(2-) <=> 1D-myo-inositol 3-phosphate(2-)  (intracellular)
   Genes: O3I_041270

3. 1D-myo-Inositol 3-phosphate phosphohydrolase (MNXR3546_i), EC 3.1.3.25
   H2O + 1D-myo-inositol 3-phosphate(2-) <=> myo-inositol + phosphate  (intracellular)
   Genes: O3I_012350 or O3I_028345 or O3I_029475

4. myo-Inositol:NAD+ 2-oxidoreductase (MNXR3109_i), EC 1.1.1.18
   H(+) + NADH(2-) + 2,4,6/3,5-pentahydroxycyclohexanone <=> myo-inositol + NAD(+)  (intracellular)
   Genes: O3I_031835

5. 1D-myo-Inositol 4-phosphate phosphohydrolase (MNXR3547_i), EC 3.1.3.25
   H2O + 1D-myo-inositol 4-phosphate(2-) <=> myo-inositol + phosphate  (intracellular)
   Genes: O3I_012350 or O3I_028345 or O3I_029475

6. 1D-myo-Inositol 1-phosphate phosphohydrolase (MNXR3542_i), EC 3.1.3.25
   H2O + 1D-myo-inositol 1-phosphate(2-) <=> myo-inositol + phosphate  (intracellular)
   Genes: O3I_012350 or O3I_028345 or O3I_029475

7. 3-Oxopropanoate:NAD+ oxidoreductase (decarboxylating, CoA-acetylating) (MNXR3607_i), EC 1.2.1.-, 1.2.1.18, 1.2.1.27
   CoA + 3-oxopropanoate + NAD(+) <=> NADH(2-) + CO(2) + acetyl-CoA(4-)  (intracellular)
   Genes: O3I_006095 or O3I_030605

8. 3-Oxopropanoate:NADP+ oxidoreductase (decarboxylating, CoA-acetylating) (MNXR5704_i), EC 1.2.1.-, 1.2.1.18
   CO(2) + acetyl-CoA(4-) + NADPH <=> CoA + 3-oxopropanoate + NADP(+)  (intracellular)
   Genes: O3I_006095 or O3I_030605

9. D-chiro-inositol:NAD+ oxidoreductase (MNXR36685_i), EC 1.1.1.18, 1.1.1.n6
   H(+) + NADH(2-) + 2D-2,3,5/4,6-pentahydroxycyclohexanone <=> 1D-chiro-inositol + NAD(+)  (intracellular)
   Genes: O3I_031835

10. 1-Phosphatidyl-D-myo-inositol inositolphosphohydrolase (MNXR15313_i), EC 3.1.4.3, 4.6.1.13
   H2O + a 1-phosphatidyl-1D-myo-inositol <=> 1,2-diacyl-sn-glycerol + 1D-myo-inositol 1-phosphate(2-)  (intracellular)
   Genes: O3I_010265 or O3I_012930 or O3I_019520 or O3I_025065

11. 2,4,6/3,5-Pentahydroxycyclohexanone hydro-lyase (MNXR57735_i), EC 4.2.1.44
   H(+) + 3D-3,5/4-trihydroxycyclohexane-1,2-dione + H2O <=> 2,4,6/3,5-pentahydroxycyclohexanone  (intracellular)
   Genes: O3I_031825

12. 3D-(3,5/4)-Trihydroxycyclohexane-1,2-dione acylhydrolase (decyclizing) (MNXR60863_i), EC 3.7.1.-, 3.7.1.n2
   H(+) + 3D-3,5/4-trihydroxycyclohexane-1,2-dione + H2O <=> H(+) + 5-deoxy-D-glucuronate  (intracellular)
   Genes: O3I_031795

13. 5-Deoxy-glucuranate isomerase (MNXR18179_i), EC 5.3.1.-, 5.3.1.n1
   5-dehydro-2-deoxy-D-gluconate <=> 5-deoxy-D-glucuronate  (intracellular)
   Genes: O3I_031800

14. ATP:5-dehydro-2-deoxy-D-gluconate 6-phosphotransferase (MNXR8291_i), EC 2.7.1.92
   H(+) + 6-phosphonato-5-dehydro-2-deoxy-D-gluconate(3-) + ADP <=> 5-dehydro-2-deoxy-D-gluconate + ATP  (intracellular)
   Genes: O3I_031805

Genes: O3I_028050, O3I_006095, O3I_030605, O3I_012350, O3I_028345, O3I_029475, O3I_041270, O3I_031835, O3I_010265, O3I_012930, O3I_019520, O3I_025065, O3I_031825, O3I_031795, O3I_031800, O3I_031805